modelSCE_BGL (edkerk/pcSecYeastSpecies): Reactions with no subsystem (part 94 of 132)
Organism: Saccharomyces cerevisiae S288C
21256 reactions and 874 genes.

18231. r_YDR261C_peptide_translation
   2254 H2O + 1127 ATP + 1127 GTP + 35 Ala-tRNA(Ala) + 12 Arg-tRNA(Arg) + 43 Asn-tRNA(Asn) + 33 Asp-tRNA(Asp) + 6 Cys-tRNA(Cys) + 23 Gln-tRNA(Gln) + 27 Glu-tRNA(Glu) + 33 Gly-tRNA(Gly) + 11 His-tRNA(His) + 35 Ile-tRNA(Ile) + 57 Leu-tRNA(Leu) + 32 Lys-tRNA(Lys) + 5 Met-tRNA(Met) + 29 Phe-tRNA(Phe) + 16 Pro-tRNA(Pro) + 48 Ser-tRNA(Ser) + 50 Thr-tRNA(Thr) + 17 Trp-tRNA(Trp) + 26 Tyr-tRNA(Tyr) + 25 Val-tRNA(Val) => 2254 H+ + 2254 phosphate + 1127 ADP + 1127 GDP + 35 tRNA(Ala) + 12 tRNA(Arg) + 43 tRNA(Asn) + 33 tRNA(Asp) + 6 tRNA(Cys) + 23 tRNA(Gln) + 27 tRNA(Glu) + 33 tRNA(Gly) + 11 tRNA(His) + 35 tRNA(Ile) + 57 tRNA(Leu) + 32 tRNA(Lys) + 5 tRNA(Met) + 29 tRNA(Phe) + 16 tRNA(Pro) + 48 tRNA(Ser) + 50 tRNA(Thr) + 17 tRNA(Trp) + 26 tRNA(Tyr) + 25 tRNA(Val) + YDR261C_peptide  (cytoplasm)

18232. r_YDR268W_peptide_translation
   1522 H2O + 761 ATP + 761 GTP + 23 Ala-tRNA(Ala) + 17 Arg-tRNA(Arg) + 18 Asn-tRNA(Asn) + 22 Asp-tRNA(Asp) + 2 Cys-tRNA(Cys) + 15 Gln-tRNA(Gln) + 22 Glu-tRNA(Glu) + 17 Gly-tRNA(Gly) + 12 His-tRNA(His) + 23 Ile-tRNA(Ile) + 35 Leu-tRNA(Leu) + 35 Lys-tRNA(Lys) + 11 Met-tRNA(Met) + 16 Phe-tRNA(Phe) + 17 Pro-tRNA(Pro) + 33 Ser-tRNA(Ser) + 17 Thr-tRNA(Thr) + 4 Trp-tRNA(Trp) + 12 Tyr-tRNA(Tyr) + 29 Val-tRNA(Val) => 1522 H+ + 1522 phosphate + 761 ADP + 761 GDP + 23 tRNA(Ala) + 17 tRNA(Arg) + 18 tRNA(Asn) + 22 tRNA(Asp) + 2 tRNA(Cys) + 15 tRNA(Gln) + 22 tRNA(Glu) + 17 tRNA(Gly) + 12 tRNA(His) + 23 tRNA(Ile) + 35 tRNA(Leu) + 35 tRNA(Lys) + 11 tRNA(Met) + 16 tRNA(Phe) + 17 tRNA(Pro) + 33 tRNA(Ser) + 17 tRNA(Thr) + 4 tRNA(Trp) + 12 tRNA(Tyr) + 29 tRNA(Val) + YDR268W_peptide  (cytoplasm)

18233. r_YDR270W_peptide_translation
   4022 H2O + 2011 ATP + 2011 GTP + 63 Ala-tRNA(Ala) + 25 Arg-tRNA(Arg) + 50 Asn-tRNA(Asn) + 51 Asp-tRNA(Asp) + 28 Cys-tRNA(Cys) + 22 Gln-tRNA(Gln) + 62 Glu-tRNA(Glu) + 69 Gly-tRNA(Gly) + 12 His-tRNA(His) + 96 Ile-tRNA(Ile) + 90 Leu-tRNA(Leu) + 60 Lys-tRNA(Lys) + 27 Met-tRNA(Met) + 45 Phe-tRNA(Phe) + 29 Pro-tRNA(Pro) + 82 Ser-tRNA(Ser) + 76 Thr-tRNA(Thr) + 9 Trp-tRNA(Trp) + 26 Tyr-tRNA(Tyr) + 83 Val-tRNA(Val) => 4022 H+ + 4022 phosphate + 2011 ADP + 2011 GDP + 63 tRNA(Ala) + 25 tRNA(Arg) + 50 tRNA(Asn) + 51 tRNA(Asp) + 28 tRNA(Cys) + 22 tRNA(Gln) + 62 tRNA(Glu) + 69 tRNA(Gly) + 12 tRNA(His) + 96 tRNA(Ile) + 90 tRNA(Leu) + 60 tRNA(Lys) + 27 tRNA(Met) + 45 tRNA(Phe) + 29 tRNA(Pro) + 82 tRNA(Ser) + 76 tRNA(Thr) + 9 tRNA(Trp) + 26 tRNA(Tyr) + 83 tRNA(Val) + YDR270W_peptide  (cytoplasm)

18234. r_YDR272W_peptide_translation
   1102 H2O + 551 ATP + 551 GTP + 12 Ala-tRNA(Ala) + 13 Arg-tRNA(Arg) + 15 Asn-tRNA(Asn) + 20 Asp-tRNA(Asp) + 8 Cys-tRNA(Cys) + 6 Gln-tRNA(Gln) + 24 Glu-tRNA(Glu) + 16 Gly-tRNA(Gly) + 8 His-tRNA(His) + 16 Ile-tRNA(Ile) + 19 Leu-tRNA(Leu) + 25 Lys-tRNA(Lys) + 8 Met-tRNA(Met) + 9 Phe-tRNA(Phe) + 13 Pro-tRNA(Pro) + 14 Ser-tRNA(Ser) + 19 Thr-tRNA(Thr) + 4 Trp-tRNA(Trp) + 9 Tyr-tRNA(Tyr) + 17 Val-tRNA(Val) => 1102 H+ + 1102 phosphate + 551 ADP + 551 GDP + 12 tRNA(Ala) + 13 tRNA(Arg) + 15 tRNA(Asn) + 20 tRNA(Asp) + 8 tRNA(Cys) + 6 tRNA(Gln) + 24 tRNA(Glu) + 16 tRNA(Gly) + 8 tRNA(His) + 16 tRNA(Ile) + 19 tRNA(Leu) + 25 tRNA(Lys) + 8 tRNA(Met) + 9 tRNA(Phe) + 13 tRNA(Pro) + 14 tRNA(Ser) + 19 tRNA(Thr) + 4 tRNA(Trp) + 9 tRNA(Tyr) + 17 tRNA(Val) + YDR272W_peptide  (cytoplasm)

18235. r_YDR284C_peptide_translation
   1162 H2O + 581 ATP + 581 GTP + 12 Ala-tRNA(Ala) + 17 Arg-tRNA(Arg) + 10 Asn-tRNA(Asn) + 17 Asp-tRNA(Asp) + 3 Cys-tRNA(Cys) + 7 Gln-tRNA(Gln) + 12 Glu-tRNA(Glu) + 14 Gly-tRNA(Gly) + 9 His-tRNA(His) + 21 Ile-tRNA(Ile) + 42 Leu-tRNA(Leu) + 7 Lys-tRNA(Lys) + 10 Met-tRNA(Met) + 23 Phe-tRNA(Phe) + 19 Pro-tRNA(Pro) + 18 Ser-tRNA(Ser) + 18 Thr-tRNA(Thr) + 5 Trp-tRNA(Trp) + 12 Tyr-tRNA(Tyr) + 14 Val-tRNA(Val) => 1162 H+ + 1162 phosphate + 581 ADP + 581 GDP + 12 tRNA(Ala) + 17 tRNA(Arg) + 10 tRNA(Asn) + 17 tRNA(Asp) + 3 tRNA(Cys) + 7 tRNA(Gln) + 12 tRNA(Glu) + 14 tRNA(Gly) + 9 tRNA(His) + 21 tRNA(Ile) + 42 tRNA(Leu) + 7 tRNA(Lys) + 10 tRNA(Met) + 23 tRNA(Phe) + 19 tRNA(Pro) + 18 tRNA(Ser) + 18 tRNA(Thr) + 5 tRNA(Trp) + 12 tRNA(Tyr) + 14 tRNA(Val) + YDR284C_peptide  (cytoplasm)

18236. r_YDR287W_peptide_translation
   1174 H2O + 587 ATP + 587 GTP + 20 Ala-tRNA(Ala) + 9 Arg-tRNA(Arg) + 16 Asn-tRNA(Asn) + 11 Asp-tRNA(Asp) + 9 Cys-tRNA(Cys) + 7 Gln-tRNA(Gln) + 23 Glu-tRNA(Glu) + 32 Gly-tRNA(Gly) + 6 His-tRNA(His) + 18 Ile-tRNA(Ile) + 24 Leu-tRNA(Leu) + 18 Lys-tRNA(Lys) + 8 Met-tRNA(Met) + 14 Phe-tRNA(Phe) + 10 Pro-tRNA(Pro) + 19 Ser-tRNA(Ser) + 14 Thr-tRNA(Thr) + 6 Trp-tRNA(Trp) + 10 Tyr-tRNA(Tyr) + 19 Val-tRNA(Val) => 1174 H+ + 1174 phosphate + 587 ADP + 587 GDP + 20 tRNA(Ala) + 9 tRNA(Arg) + 16 tRNA(Asn) + 11 tRNA(Asp) + 9 tRNA(Cys) + 7 tRNA(Gln) + 23 tRNA(Glu) + 32 tRNA(Gly) + 6 tRNA(His) + 18 tRNA(Ile) + 24 tRNA(Leu) + 18 tRNA(Lys) + 8 tRNA(Met) + 14 tRNA(Phe) + 10 tRNA(Pro) + 19 tRNA(Ser) + 14 tRNA(Thr) + 6 tRNA(Trp) + 10 tRNA(Tyr) + 19 tRNA(Val) + YDR287W_peptide  (cytoplasm)

18237. r_YDR294C_peptide_translation
   2362 H2O + 1181 ATP + 1181 GTP + 37 Ala-tRNA(Ala) + 21 Arg-tRNA(Arg) + 26 Asn-tRNA(Asn) + 29 Asp-tRNA(Asp) + 9 Cys-tRNA(Cys) + 15 Gln-tRNA(Gln) + 29 Glu-tRNA(Glu) + 47 Gly-tRNA(Gly) + 19 His-tRNA(His) + 37 Ile-tRNA(Ile) + 59 Leu-tRNA(Leu) + 40 Lys-tRNA(Lys) + 19 Met-tRNA(Met) + 24 Phe-tRNA(Phe) + 29 Pro-tRNA(Pro) + 43 Ser-tRNA(Ser) + 31 Thr-tRNA(Thr) + 7 Trp-tRNA(Trp) + 27 Tyr-tRNA(Tyr) + 42 Val-tRNA(Val) => 2362 H+ + 2362 phosphate + 1181 ADP + 1181 GDP + 37 tRNA(Ala) + 21 tRNA(Arg) + 26 tRNA(Asn) + 29 tRNA(Asp) + 9 tRNA(Cys) + 15 tRNA(Gln) + 29 tRNA(Glu) + 47 tRNA(Gly) + 19 tRNA(His) + 37 tRNA(Ile) + 59 tRNA(Leu) + 40 tRNA(Lys) + 19 tRNA(Met) + 24 tRNA(Phe) + 29 tRNA(Pro) + 43 tRNA(Ser) + 31 tRNA(Thr) + 7 tRNA(Trp) + 27 tRNA(Tyr) + 42 tRNA(Val) + YDR294C_peptide  (cytoplasm)

18238. r_YDR297W_peptide_translation
   1402 H2O + 701 ATP + 701 GTP + 30 Ala-tRNA(Ala) + 11 Arg-tRNA(Arg) + 16 Asn-tRNA(Asn) + 12 Asp-tRNA(Asp) + Cys-tRNA(Cys) + 12 Gln-tRNA(Gln) + 22 Glu-tRNA(Glu) + 17 Gly-tRNA(Gly) + 18 His-tRNA(His) + 20 Ile-tRNA(Ile) + 34 Leu-tRNA(Leu) + 25 Lys-tRNA(Lys) + 15 Met-tRNA(Met) + 31 Phe-tRNA(Phe) + 15 Pro-tRNA(Pro) + 10 Ser-tRNA(Ser) + 20 Thr-tRNA(Thr) + 6 Trp-tRNA(Trp) + 17 Tyr-tRNA(Tyr) + 18 Val-tRNA(Val) => 1402 H+ + 1402 phosphate + 701 ADP + 701 GDP + 30 tRNA(Ala) + 11 tRNA(Arg) + 16 tRNA(Asn) + 12 tRNA(Asp) + tRNA(Cys) + 12 tRNA(Gln) + 22 tRNA(Glu) + 17 tRNA(Gly) + 18 tRNA(His) + 20 tRNA(Ile) + 34 tRNA(Leu) + 25 tRNA(Lys) + 15 tRNA(Met) + 31 tRNA(Phe) + 15 tRNA(Pro) + 10 tRNA(Ser) + 20 tRNA(Thr) + 6 tRNA(Trp) + 17 tRNA(Tyr) + 18 tRNA(Val) + YDR297W_peptide  (cytoplasm)

18239. r_YDR298C_peptide_translation
   854 H2O + 427 ATP + 427 GTP + 21 Ala-tRNA(Ala) + 7 Arg-tRNA(Arg) + 13 Asn-tRNA(Asn) + 10 Asp-tRNA(Asp) + Cys-tRNA(Cys) + 5 Gln-tRNA(Gln) + 11 Glu-tRNA(Glu) + 13 Gly-tRNA(Gly) + 3 His-tRNA(His) + 10 Ile-tRNA(Ile) + 28 Leu-tRNA(Leu) + 23 Lys-tRNA(Lys) + 2 Met-tRNA(Met) + 8 Phe-tRNA(Phe) + 8 Pro-tRNA(Pro) + 20 Ser-tRNA(Ser) + 9 Thr-tRNA(Thr) + 3 Tyr-tRNA(Tyr) + 18 Val-tRNA(Val) => 854 H+ + 854 phosphate + 427 ADP + 427 GDP + 21 tRNA(Ala) + 7 tRNA(Arg) + 13 tRNA(Asn) + 10 tRNA(Asp) + tRNA(Cys) + 5 tRNA(Gln) + 11 tRNA(Glu) + 13 tRNA(Gly) + 3 tRNA(His) + 10 tRNA(Ile) + 28 tRNA(Leu) + 23 tRNA(Lys) + 2 tRNA(Met) + 8 tRNA(Phe) + 8 tRNA(Pro) + 20 tRNA(Ser) + 9 tRNA(Thr) + 3 tRNA(Tyr) + 18 tRNA(Val) + YDR298C_peptide  (cytoplasm)

18240. r_YDR300C_peptide_translation
   1718 H2O + 859 ATP + 859 GTP + 31 Ala-tRNA(Ala) + 18 Arg-tRNA(Arg) + 25 Asn-tRNA(Asn) + 31 Asp-tRNA(Asp) + 3 Cys-tRNA(Cys) + 14 Gln-tRNA(Gln) + 23 Glu-tRNA(Glu) + 32 Gly-tRNA(Gly) + 11 His-tRNA(His) + 30 Ile-tRNA(Ile) + 49 Leu-tRNA(Leu) + 32 Lys-tRNA(Lys) + 11 Met-tRNA(Met) + 10 Phe-tRNA(Phe) + 16 Pro-tRNA(Pro) + 21 Ser-tRNA(Ser) + 28 Thr-tRNA(Thr) + 3 Trp-tRNA(Trp) + 10 Tyr-tRNA(Tyr) + 31 Val-tRNA(Val) => 1718 H+ + 1718 phosphate + 859 ADP + 859 GDP + 31 tRNA(Ala) + 18 tRNA(Arg) + 25 tRNA(Asn) + 31 tRNA(Asp) + 3 tRNA(Cys) + 14 tRNA(Gln) + 23 tRNA(Glu) + 32 tRNA(Gly) + 11 tRNA(His) + 30 tRNA(Ile) + 49 tRNA(Leu) + 32 tRNA(Lys) + 11 tRNA(Met) + 10 tRNA(Phe) + 16 tRNA(Pro) + 21 tRNA(Ser) + 28 tRNA(Thr) + 3 tRNA(Trp) + 10 tRNA(Tyr) + 31 tRNA(Val) + YDR300C_peptide  (cytoplasm)

18241. r_YDR302W_peptide_translation
   882 H2O + 441 ATP + 441 GTP + 9 Ala-tRNA(Ala) + 6 Arg-tRNA(Arg) + 9 Asn-tRNA(Asn) + 9 Asp-tRNA(Asp) + 4 Cys-tRNA(Cys) + 4 Gln-tRNA(Gln) + 2 Glu-tRNA(Glu) + 11 Gly-tRNA(Gly) + 4 His-tRNA(His) + 15 Ile-tRNA(Ile) + 28 Leu-tRNA(Leu) + 15 Lys-tRNA(Lys) + 5 Met-tRNA(Met) + 15 Phe-tRNA(Phe) + 12 Pro-tRNA(Pro) + 10 Ser-tRNA(Ser) + 18 Thr-tRNA(Thr) + 7 Trp-tRNA(Trp) + 14 Tyr-tRNA(Tyr) + 23 Val-tRNA(Val) => 882 H+ + 882 phosphate + 441 ADP + 441 GDP + 9 tRNA(Ala) + 6 tRNA(Arg) + 9 tRNA(Asn) + 9 tRNA(Asp) + 4 tRNA(Cys) + 4 tRNA(Gln) + 2 tRNA(Glu) + 11 tRNA(Gly) + 4 tRNA(His) + 15 tRNA(Ile) + 28 tRNA(Leu) + 15 tRNA(Lys) + 5 tRNA(Met) + 15 tRNA(Phe) + 12 tRNA(Pro) + 10 tRNA(Ser) + 18 tRNA(Thr) + 7 tRNA(Trp) + 14 tRNA(Tyr) + 23 tRNA(Val) + YDR302W_peptide  (cytoplasm)

18242. r_YDR305C_peptide_translation
   874 H2O + 437 ATP + 437 GTP + 9 Ala-tRNA(Ala) + 10 Arg-tRNA(Arg) + 10 Asn-tRNA(Asn) + 15 Asp-tRNA(Asp) + 12 Gln-tRNA(Gln) + 10 Glu-tRNA(Glu) + 13 Gly-tRNA(Gly) + 6 His-tRNA(His) + 12 Ile-tRNA(Ile) + 23 Leu-tRNA(Leu) + 19 Lys-tRNA(Lys) + 5 Met-tRNA(Met) + 6 Phe-tRNA(Phe) + 12 Pro-tRNA(Pro) + 14 Ser-tRNA(Ser) + 14 Thr-tRNA(Thr) + 4 Trp-tRNA(Trp) + 9 Tyr-tRNA(Tyr) + 15 Val-tRNA(Val) => 874 H+ + 874 phosphate + 437 ADP + 437 GDP + 9 tRNA(Ala) + 10 tRNA(Arg) + 10 tRNA(Asn) + 15 tRNA(Asp) + 12 tRNA(Gln) + 10 tRNA(Glu) + 13 tRNA(Gly) + 6 tRNA(His) + 12 tRNA(Ile) + 23 tRNA(Leu) + 19 tRNA(Lys) + 5 tRNA(Met) + 6 tRNA(Phe) + 12 tRNA(Pro) + 14 tRNA(Ser) + 14 tRNA(Thr) + 4 tRNA(Trp) + 9 tRNA(Tyr) + 15 tRNA(Val) + YDR305C_peptide  (cytoplasm)

18243. r_YDR315C_peptide_translation
   1130 H2O + 565 ATP + 565 GTP + 7 Ala-tRNA(Ala) + 8 Arg-tRNA(Arg) + 27 Asn-tRNA(Asn) + 20 Asp-tRNA(Asp) + 9 Cys-tRNA(Cys) + 7 Gln-tRNA(Gln) + 10 Glu-tRNA(Glu) + 8 Gly-tRNA(Gly) + 9 His-tRNA(His) + 27 Ile-tRNA(Ile) + 35 Leu-tRNA(Leu) + 24 Lys-tRNA(Lys) + 6 Met-tRNA(Met) + 8 Phe-tRNA(Phe) + 10 Pro-tRNA(Pro) + 15 Ser-tRNA(Ser) + 18 Thr-tRNA(Thr) + 7 Trp-tRNA(Trp) + 15 Tyr-tRNA(Tyr) + 12 Val-tRNA(Val) => 1130 H+ + 1130 phosphate + 565 ADP + 565 GDP + 7 tRNA(Ala) + 8 tRNA(Arg) + 27 tRNA(Asn) + 20 tRNA(Asp) + 9 tRNA(Cys) + 7 tRNA(Gln) + 10 tRNA(Glu) + 8 tRNA(Gly) + 9 tRNA(His) + 27 tRNA(Ile) + 35 tRNA(Leu) + 24 tRNA(Lys) + 6 tRNA(Met) + 8 tRNA(Phe) + 10 tRNA(Pro) + 15 tRNA(Ser) + 18 tRNA(Thr) + 7 tRNA(Trp) + 15 tRNA(Tyr) + 12 tRNA(Val) + YDR315C_peptide  (cytoplasm)

18244. r_YDR321W_peptide_translation
   1530 H2O + 765 ATP + 765 GTP + 23 Ala-tRNA(Ala) + 9 Arg-tRNA(Arg) + 20 Asn-tRNA(Asn) + 23 Asp-tRNA(Asp) + 10 Cys-tRNA(Cys) + 15 Gln-tRNA(Gln) + 19 Glu-tRNA(Glu) + 29 Gly-tRNA(Gly) + 7 His-tRNA(His) + 34 Ile-tRNA(Ile) + 30 Leu-tRNA(Leu) + 23 Lys-tRNA(Lys) + 8 Met-tRNA(Met) + 11 Phe-tRNA(Phe) + 20 Pro-tRNA(Pro) + 35 Ser-tRNA(Ser) + 19 Thr-tRNA(Thr) + 17 Tyr-tRNA(Tyr) + 30 Val-tRNA(Val) => 1530 H+ + 1530 phosphate + 765 ADP + 765 GDP + 23 tRNA(Ala) + 9 tRNA(Arg) + 20 tRNA(Asn) + 23 tRNA(Asp) + 10 tRNA(Cys) + 15 tRNA(Gln) + 19 tRNA(Glu) + 29 tRNA(Gly) + 7 tRNA(His) + 34 tRNA(Ile) + 30 tRNA(Leu) + 23 tRNA(Lys) + 8 tRNA(Met) + 11 tRNA(Phe) + 20 tRNA(Pro) + 35 tRNA(Ser) + 19 tRNA(Thr) + 17 tRNA(Tyr) + 30 tRNA(Val) + YDR321W_peptide  (cytoplasm)

18245. r_YDR322C_A_peptide_translation
   390 H2O + 195 ATP + 195 GTP + 9 Ala-tRNA(Ala) + 3 Arg-tRNA(Arg) + 7 Asn-tRNA(Asn) + 4 Asp-tRNA(Asp) + Cys-tRNA(Cys) + 2 Gln-tRNA(Gln) + 11 Glu-tRNA(Glu) + 3 Gly-tRNA(Gly) + His-tRNA(His) + 3 Ile-tRNA(Ile) + 11 Leu-tRNA(Leu) + 11 Lys-tRNA(Lys) + 3 Met-tRNA(Met) + 5 Phe-tRNA(Phe) + 4 Pro-tRNA(Pro) + 5 Ser-tRNA(Ser) + 3 Thr-tRNA(Thr) + 3 Tyr-tRNA(Tyr) + 8 Val-tRNA(Val) => 390 H+ + 390 phosphate + 195 ADP + 195 GDP + 9 tRNA(Ala) + 3 tRNA(Arg) + 7 tRNA(Asn) + 4 tRNA(Asp) + tRNA(Cys) + 2 tRNA(Gln) + 11 tRNA(Glu) + 3 tRNA(Gly) + tRNA(His) + 3 tRNA(Ile) + 11 tRNA(Leu) + 11 tRNA(Lys) + 3 tRNA(Met) + 5 tRNA(Phe) + 4 tRNA(Pro) + 5 tRNA(Ser) + 3 tRNA(Thr) + 3 tRNA(Tyr) + 8 tRNA(Val) + YDR322C_A_peptide  (cytoplasm)

18246. r_YDR341C_peptide_translation
   2434 H2O + 1217 ATP + 1217 GTP + 43 Ala-tRNA(Ala) + 28 Arg-tRNA(Arg) + 26 Asn-tRNA(Asn) + 34 Asp-tRNA(Asp) + 3 Cys-tRNA(Cys) + 24 Gln-tRNA(Gln) + 50 Glu-tRNA(Glu) + 38 Gly-tRNA(Gly) + 14 His-tRNA(His) + 41 Ile-tRNA(Ile) + 61 Leu-tRNA(Leu) + 51 Lys-tRNA(Lys) + 20 Met-tRNA(Met) + 29 Phe-tRNA(Phe) + 20 Pro-tRNA(Pro) + 31 Ser-tRNA(Ser) + 25 Thr-tRNA(Thr) + 9 Trp-tRNA(Trp) + 24 Tyr-tRNA(Tyr) + 37 Val-tRNA(Val) => 2434 H+ + 2434 phosphate + 1217 ADP + 1217 GDP + 43 tRNA(Ala) + 28 tRNA(Arg) + 26 tRNA(Asn) + 34 tRNA(Asp) + 3 tRNA(Cys) + 24 tRNA(Gln) + 50 tRNA(Glu) + 38 tRNA(Gly) + 14 tRNA(His) + 41 tRNA(Ile) + 61 tRNA(Leu) + 51 tRNA(Lys) + 20 tRNA(Met) + 29 tRNA(Phe) + 20 tRNA(Pro) + 31 tRNA(Ser) + 25 tRNA(Thr) + 9 tRNA(Trp) + 24 tRNA(Tyr) + 37 tRNA(Val) + YDR341C_peptide  (cytoplasm)

18247. r_YDR342C_peptide_translation
   2286 H2O + 1143 ATP + 1143 GTP + 45 Ala-tRNA(Ala) + 20 Arg-tRNA(Arg) + 18 Asn-tRNA(Asn) + 15 Asp-tRNA(Asp) + 11 Cys-tRNA(Cys) + 13 Gln-tRNA(Gln) + 29 Glu-tRNA(Glu) + 53 Gly-tRNA(Gly) + 6 His-tRNA(His) + 47 Ile-tRNA(Ile) + 41 Leu-tRNA(Leu) + 26 Lys-tRNA(Lys) + 21 Met-tRNA(Met) + 35 Phe-tRNA(Phe) + 22 Pro-tRNA(Pro) + 44 Ser-tRNA(Ser) + 33 Thr-tRNA(Thr) + 13 Trp-tRNA(Trp) + 25 Tyr-tRNA(Tyr) + 54 Val-tRNA(Val) => 2286 H+ + 2286 phosphate + 1143 ADP + 1143 GDP + 45 tRNA(Ala) + 20 tRNA(Arg) + 18 tRNA(Asn) + 15 tRNA(Asp) + 11 tRNA(Cys) + 13 tRNA(Gln) + 29 tRNA(Glu) + 53 tRNA(Gly) + 6 tRNA(His) + 47 tRNA(Ile) + 41 tRNA(Leu) + 26 tRNA(Lys) + 21 tRNA(Met) + 35 tRNA(Phe) + 22 tRNA(Pro) + 44 tRNA(Ser) + 33 tRNA(Thr) + 13 tRNA(Trp) + 25 tRNA(Tyr) + 54 tRNA(Val) + YDR342C_peptide  (cytoplasm)

18248. r_YDR343C_peptide_translation
   2286 H2O + 1143 ATP + 1143 GTP + 46 Ala-tRNA(Ala) + 20 Arg-tRNA(Arg) + 18 Asn-tRNA(Asn) + 15 Asp-tRNA(Asp) + 11 Cys-tRNA(Cys) + 13 Gln-tRNA(Gln) + 29 Glu-tRNA(Glu) + 53 Gly-tRNA(Gly) + 6 His-tRNA(His) + 47 Ile-tRNA(Ile) + 41 Leu-tRNA(Leu) + 26 Lys-tRNA(Lys) + 21 Met-tRNA(Met) + 35 Phe-tRNA(Phe) + 22 Pro-tRNA(Pro) + 44 Ser-tRNA(Ser) + 32 Thr-tRNA(Thr) + 13 Trp-tRNA(Trp) + 25 Tyr-tRNA(Tyr) + 54 Val-tRNA(Val) => 2286 H+ + 2286 phosphate + 1143 ADP + 1143 GDP + 46 tRNA(Ala) + 20 tRNA(Arg) + 18 tRNA(Asn) + 15 tRNA(Asp) + 11 tRNA(Cys) + 13 tRNA(Gln) + 29 tRNA(Glu) + 53 tRNA(Gly) + 6 tRNA(His) + 47 tRNA(Ile) + 41 tRNA(Leu) + 26 tRNA(Lys) + 21 tRNA(Met) + 35 tRNA(Phe) + 22 tRNA(Pro) + 44 tRNA(Ser) + 32 tRNA(Thr) + 13 tRNA(Trp) + 25 tRNA(Tyr) + 54 tRNA(Val) + YDR343C_peptide  (cytoplasm)

18249. r_YDR345C_peptide_translation
   2274 H2O + 1137 ATP + 1137 GTP + 42 Ala-tRNA(Ala) + 17 Arg-tRNA(Arg) + 24 Asn-tRNA(Asn) + 19 Asp-tRNA(Asp) + 15 Cys-tRNA(Cys) + 18 Gln-tRNA(Gln) + 22 Glu-tRNA(Glu) + 57 Gly-tRNA(Gly) + 3 His-tRNA(His) + 41 Ile-tRNA(Ile) + 36 Leu-tRNA(Leu) + 24 Lys-tRNA(Lys) + 26 Met-tRNA(Met) + 43 Phe-tRNA(Phe) + 21 Pro-tRNA(Pro) + 41 Ser-tRNA(Ser) + 31 Thr-tRNA(Thr) + 11 Trp-tRNA(Trp) + 28 Tyr-tRNA(Tyr) + 49 Val-tRNA(Val) => 2274 H+ + 2274 phosphate + 1137 ADP + 1137 GDP + 42 tRNA(Ala) + 17 tRNA(Arg) + 24 tRNA(Asn) + 19 tRNA(Asp) + 15 tRNA(Cys) + 18 tRNA(Gln) + 22 tRNA(Glu) + 57 tRNA(Gly) + 3 tRNA(His) + 41 tRNA(Ile) + 36 tRNA(Leu) + 24 tRNA(Lys) + 26 tRNA(Met) + 43 tRNA(Phe) + 21 tRNA(Pro) + 41 tRNA(Ser) + 31 tRNA(Thr) + 11 tRNA(Trp) + 28 tRNA(Tyr) + 49 tRNA(Val) + YDR345C_peptide  (cytoplasm)

18250. r_YDR352W_peptide_translation
   1274 H2O + 637 ATP + 637 GTP + 20 Ala-tRNA(Ala) + 13 Arg-tRNA(Arg) + 14 Asn-tRNA(Asn) + 11 Asp-tRNA(Asp) + 6 Cys-tRNA(Cys) + 14 Gln-tRNA(Gln) + 19 Glu-tRNA(Glu) + 23 Gly-tRNA(Gly) + 3 His-tRNA(His) + 23 Ile-tRNA(Ile) + 42 Leu-tRNA(Leu) + 8 Lys-tRNA(Lys) + 4 Met-tRNA(Met) + 17 Phe-tRNA(Phe) + 14 Pro-tRNA(Pro) + 33 Ser-tRNA(Ser) + 22 Thr-tRNA(Thr) + 3 Trp-tRNA(Trp) + 17 Tyr-tRNA(Tyr) + 12 Val-tRNA(Val) => 1274 H+ + 1274 phosphate + 637 ADP + 637 GDP + 20 tRNA(Ala) + 13 tRNA(Arg) + 14 tRNA(Asn) + 11 tRNA(Asp) + 6 tRNA(Cys) + 14 tRNA(Gln) + 19 tRNA(Glu) + 23 tRNA(Gly) + 3 tRNA(His) + 23 tRNA(Ile) + 42 tRNA(Leu) + 8 tRNA(Lys) + 4 tRNA(Met) + 17 tRNA(Phe) + 14 tRNA(Pro) + 33 tRNA(Ser) + 22 tRNA(Thr) + 3 tRNA(Trp) + 17 tRNA(Tyr) + 12 tRNA(Val) + YDR352W_peptide  (cytoplasm)

18251. r_YDR353W_peptide_translation
   1282 H2O + 641 ATP + 641 GTP + 36 Ala-tRNA(Ala) + 10 Arg-tRNA(Arg) + 10 Asn-tRNA(Asn) + 15 Asp-tRNA(Asp) + 4 Cys-tRNA(Cys) + 8 Gln-tRNA(Gln) + 24 Glu-tRNA(Glu) + 29 Gly-tRNA(Gly) + 5 His-tRNA(His) + 22 Ile-tRNA(Ile) + 24 Leu-tRNA(Leu) + 24 Lys-tRNA(Lys) + 10 Met-tRNA(Met) + 11 Phe-tRNA(Phe) + 13 Pro-tRNA(Pro) + 19 Ser-tRNA(Ser) + 28 Thr-tRNA(Thr) + 2 Trp-tRNA(Trp) + 9 Tyr-tRNA(Tyr) + 17 Val-tRNA(Val) => 1282 H+ + 1282 phosphate + 641 ADP + 641 GDP + 36 tRNA(Ala) + 10 tRNA(Arg) + 10 tRNA(Asn) + 15 tRNA(Asp) + 4 tRNA(Cys) + 8 tRNA(Gln) + 24 tRNA(Glu) + 29 tRNA(Gly) + 5 tRNA(His) + 22 tRNA(Ile) + 24 tRNA(Leu) + 24 tRNA(Lys) + 10 tRNA(Met) + 11 tRNA(Phe) + 13 tRNA(Pro) + 19 tRNA(Ser) + 28 tRNA(Thr) + 2 tRNA(Trp) + 9 tRNA(Tyr) + 17 tRNA(Val) + YDR353W_peptide  (cytoplasm)

18252. r_YDR354W_peptide_translation
   1526 H2O + 763 ATP + 763 GTP + 25 Ala-tRNA(Ala) + 6 Arg-tRNA(Arg) + 14 Asn-tRNA(Asn) + 19 Asp-tRNA(Asp) + 5 Cys-tRNA(Cys) + 7 Gln-tRNA(Gln) + 22 Glu-tRNA(Glu) + 29 Gly-tRNA(Gly) + 17 His-tRNA(His) + 22 Ile-tRNA(Ile) + 49 Leu-tRNA(Leu) + 28 Lys-tRNA(Lys) + 7 Met-tRNA(Met) + 13 Phe-tRNA(Phe) + 19 Pro-tRNA(Pro) + 38 Ser-tRNA(Ser) + 21 Thr-tRNA(Thr) + 4 Trp-tRNA(Trp) + 11 Tyr-tRNA(Tyr) + 25 Val-tRNA(Val) => 1526 H+ + 1526 phosphate + 763 ADP + 763 GDP + 25 tRNA(Ala) + 6 tRNA(Arg) + 14 tRNA(Asn) + 19 tRNA(Asp) + 5 tRNA(Cys) + 7 tRNA(Gln) + 22 tRNA(Glu) + 29 tRNA(Gly) + 17 tRNA(His) + 22 tRNA(Ile) + 49 tRNA(Leu) + 28 tRNA(Lys) + 7 tRNA(Met) + 13 tRNA(Phe) + 19 tRNA(Pro) + 38 tRNA(Ser) + 21 tRNA(Thr) + 4 tRNA(Trp) + 11 tRNA(Tyr) + 25 tRNA(Val) + YDR354W_peptide  (cytoplasm)

18253. r_YDR367W_peptide_translation
   890 H2O + 445 ATP + 445 GTP + 9 Ala-tRNA(Ala) + 5 Arg-tRNA(Arg) + 10 Asn-tRNA(Asn) + 8 Asp-tRNA(Asp) + 5 Cys-tRNA(Cys) + 9 Gln-tRNA(Gln) + 8 Glu-tRNA(Glu) + 10 Gly-tRNA(Gly) + 4 His-tRNA(His) + 19 Ile-tRNA(Ile) + 34 Leu-tRNA(Leu) + 13 Lys-tRNA(Lys) + 5 Met-tRNA(Met) + 16 Phe-tRNA(Phe) + 7 Pro-tRNA(Pro) + 17 Ser-tRNA(Ser) + 17 Thr-tRNA(Thr) + 6 Trp-tRNA(Trp) + 10 Tyr-tRNA(Tyr) + 10 Val-tRNA(Val) => 890 H+ + 890 phosphate + 445 ADP + 445 GDP + 9 tRNA(Ala) + 5 tRNA(Arg) + 10 tRNA(Asn) + 8 tRNA(Asp) + 5 tRNA(Cys) + 9 tRNA(Gln) + 8 tRNA(Glu) + 10 tRNA(Gly) + 4 tRNA(His) + 19 tRNA(Ile) + 34 tRNA(Leu) + 13 tRNA(Lys) + 5 tRNA(Met) + 16 tRNA(Phe) + 7 tRNA(Pro) + 17 tRNA(Ser) + 17 tRNA(Thr) + 6 tRNA(Trp) + 10 tRNA(Tyr) + 10 tRNA(Val) + YDR367W_peptide  (cytoplasm)

18254. r_YDR368W_peptide_translation
   1254 H2O + 627 ATP + 627 GTP + 22 Ala-tRNA(Ala) + 10 Arg-tRNA(Arg) + 18 Asn-tRNA(Asn) + 16 Asp-tRNA(Asp) + 2 Cys-tRNA(Cys) + 8 Gln-tRNA(Gln) + 21 Glu-tRNA(Glu) + 19 Gly-tRNA(Gly) + 6 His-tRNA(His) + 25 Ile-tRNA(Ile) + 29 Leu-tRNA(Leu) + 26 Lys-tRNA(Lys) + 6 Met-tRNA(Met) + 11 Phe-tRNA(Phe) + 18 Pro-tRNA(Pro) + 19 Ser-tRNA(Ser) + 19 Thr-tRNA(Thr) + 7 Trp-tRNA(Trp) + 7 Tyr-tRNA(Tyr) + 24 Val-tRNA(Val) => 1254 H+ + 1254 phosphate + 627 ADP + 627 GDP + 22 tRNA(Ala) + 10 tRNA(Arg) + 18 tRNA(Asn) + 16 tRNA(Asp) + 2 tRNA(Cys) + 8 tRNA(Gln) + 21 tRNA(Glu) + 19 tRNA(Gly) + 6 tRNA(His) + 25 tRNA(Ile) + 29 tRNA(Leu) + 26 tRNA(Lys) + 6 tRNA(Met) + 11 tRNA(Phe) + 18 tRNA(Pro) + 19 tRNA(Ser) + 19 tRNA(Thr) + 7 tRNA(Trp) + 7 tRNA(Tyr) + 24 tRNA(Val) + YDR368W_peptide  (cytoplasm)

18255. r_YDR371W_peptide_translation
   2050 H2O + 1025 ATP + 1025 GTP + 16 Ala-tRNA(Ala) + 18 Arg-tRNA(Arg) + 41 Asn-tRNA(Asn) + 30 Asp-tRNA(Asp) + 5 Cys-tRNA(Cys) + 13 Gln-tRNA(Gln) + 28 Glu-tRNA(Glu) + 35 Gly-tRNA(Gly) + 16 His-tRNA(His) + 40 Ile-tRNA(Ile) + 41 Leu-tRNA(Leu) + 43 Lys-tRNA(Lys) + 12 Met-tRNA(Met) + 33 Phe-tRNA(Phe) + 16 Pro-tRNA(Pro) + 47 Ser-tRNA(Ser) + 18 Thr-tRNA(Thr) + 9 Trp-tRNA(Trp) + 29 Tyr-tRNA(Tyr) + 22 Val-tRNA(Val) => 2050 H+ + 2050 phosphate + 1025 ADP + 1025 GDP + 16 tRNA(Ala) + 18 tRNA(Arg) + 41 tRNA(Asn) + 30 tRNA(Asp) + 5 tRNA(Cys) + 13 tRNA(Gln) + 28 tRNA(Glu) + 35 tRNA(Gly) + 16 tRNA(His) + 40 tRNA(Ile) + 41 tRNA(Leu) + 43 tRNA(Lys) + 12 tRNA(Met) + 33 tRNA(Phe) + 16 tRNA(Pro) + 47 tRNA(Ser) + 18 tRNA(Thr) + 9 tRNA(Trp) + 29 tRNA(Tyr) + 22 tRNA(Val) + YDR371W_peptide  (cytoplasm)

18256. r_YDR373W_peptide_translation
   766 H2O + 383 ATP + 383 GTP + 7 Ala-tRNA(Ala) + 7 Arg-tRNA(Arg) + 7 Asn-tRNA(Asn) + 17 Asp-tRNA(Asp) + 2 Cys-tRNA(Cys) + 5 Gln-tRNA(Gln) + 15 Glu-tRNA(Glu) + 12 Gly-tRNA(Gly) + 4 His-tRNA(His) + 11 Ile-tRNA(Ile) + 18 Leu-tRNA(Leu) + 15 Lys-tRNA(Lys) + 8 Met-tRNA(Met) + 16 Phe-tRNA(Phe) + 5 Pro-tRNA(Pro) + 12 Ser-tRNA(Ser) + 13 Thr-tRNA(Thr) + 2 Trp-tRNA(Trp) + 7 Tyr-tRNA(Tyr) + 8 Val-tRNA(Val) => 766 H+ + 766 phosphate + 383 ADP + 383 GDP + 7 tRNA(Ala) + 7 tRNA(Arg) + 7 tRNA(Asn) + 17 tRNA(Asp) + 2 tRNA(Cys) + 5 tRNA(Gln) + 15 tRNA(Glu) + 12 tRNA(Gly) + 4 tRNA(His) + 11 tRNA(Ile) + 18 tRNA(Leu) + 15 tRNA(Lys) + 8 tRNA(Met) + 16 tRNA(Phe) + 5 tRNA(Pro) + 12 tRNA(Ser) + 13 tRNA(Thr) + 2 tRNA(Trp) + 7 tRNA(Tyr) + 8 tRNA(Val) + YDR373W_peptide  (cytoplasm)

18257. r_YDR376W_peptide_translation
   1978 H2O + 989 ATP + 989 GTP + 18 Ala-tRNA(Ala) + 26 Arg-tRNA(Arg) + 30 Asn-tRNA(Asn) + 30 Asp-tRNA(Asp) + 5 Cys-tRNA(Cys) + 11 Gln-tRNA(Gln) + 32 Glu-tRNA(Glu) + 34 Gly-tRNA(Gly) + 10 His-tRNA(His) + 35 Ile-tRNA(Ile) + 45 Leu-tRNA(Leu) + 45 Lys-tRNA(Lys) + 7 Met-tRNA(Met) + 27 Phe-tRNA(Phe) + 22 Pro-tRNA(Pro) + 41 Ser-tRNA(Ser) + 23 Thr-tRNA(Thr) + 10 Trp-tRNA(Trp) + 14 Tyr-tRNA(Tyr) + 29 Val-tRNA(Val) => 1978 H+ + 1978 phosphate + 989 ADP + 989 GDP + 18 tRNA(Ala) + 26 tRNA(Arg) + 30 tRNA(Asn) + 30 tRNA(Asp) + 5 tRNA(Cys) + 11 tRNA(Gln) + 32 tRNA(Glu) + 34 tRNA(Gly) + 10 tRNA(His) + 35 tRNA(Ile) + 45 tRNA(Leu) + 45 tRNA(Lys) + 7 tRNA(Met) + 27 tRNA(Phe) + 22 tRNA(Pro) + 41 tRNA(Ser) + 23 tRNA(Thr) + 10 tRNA(Trp) + 14 tRNA(Tyr) + 29 tRNA(Val) + YDR376W_peptide  (cytoplasm)

18258. r_YDR377W_peptide_translation
   410 H2O + 205 ATP + 205 GTP + 13 Ala-tRNA(Ala) + 5 Arg-tRNA(Arg) + 5 Asn-tRNA(Asn) + 2 Asp-tRNA(Asp) + Gln-tRNA(Gln) + 3 Glu-tRNA(Glu) + 7 Gly-tRNA(Gly) + 6 His-tRNA(His) + 7 Ile-tRNA(Ile) + 6 Leu-tRNA(Leu) + 10 Lys-tRNA(Lys) + 3 Met-tRNA(Met) + 6 Phe-tRNA(Phe) + 7 Pro-tRNA(Pro) + 7 Ser-tRNA(Ser) + 2 Thr-tRNA(Thr) + Trp-tRNA(Trp) + 6 Tyr-tRNA(Tyr) + 5 Val-tRNA(Val) => 410 H+ + 410 phosphate + 205 ADP + 205 GDP + 13 tRNA(Ala) + 5 tRNA(Arg) + 5 tRNA(Asn) + 2 tRNA(Asp) + tRNA(Gln) + 3 tRNA(Glu) + 7 tRNA(Gly) + 6 tRNA(His) + 7 tRNA(Ile) + 6 tRNA(Leu) + 10 tRNA(Lys) + 3 tRNA(Met) + 6 tRNA(Phe) + 7 tRNA(Pro) + 7 tRNA(Ser) + 2 tRNA(Thr) + tRNA(Trp) + 6 tRNA(Tyr) + 5 tRNA(Val) + YDR377W_peptide  (cytoplasm)

18259. r_YDR380W_peptide_translation
   2546 H2O + 1273 ATP + 1273 GTP + 33 Ala-tRNA(Ala) + 21 Arg-tRNA(Arg) + 45 Asn-tRNA(Asn) + 35 Asp-tRNA(Asp) + 12 Cys-tRNA(Cys) + 24 Gln-tRNA(Gln) + 35 Glu-tRNA(Glu) + 42 Gly-tRNA(Gly) + 14 His-tRNA(His) + 47 Ile-tRNA(Ile) + 56 Leu-tRNA(Leu) + 42 Lys-tRNA(Lys) + 15 Met-tRNA(Met) + 30 Phe-tRNA(Phe) + 25 Pro-tRNA(Pro) + 49 Ser-tRNA(Ser) + 31 Thr-tRNA(Thr) + 6 Trp-tRNA(Trp) + 29 Tyr-tRNA(Tyr) + 45 Val-tRNA(Val) => 2546 H+ + 2546 phosphate + 1273 ADP + 1273 GDP + 33 tRNA(Ala) + 21 tRNA(Arg) + 45 tRNA(Asn) + 35 tRNA(Asp) + 12 tRNA(Cys) + 24 tRNA(Gln) + 35 tRNA(Glu) + 42 tRNA(Gly) + 14 tRNA(His) + 47 tRNA(Ile) + 56 tRNA(Leu) + 42 tRNA(Lys) + 15 tRNA(Met) + 30 tRNA(Phe) + 25 tRNA(Pro) + 49 tRNA(Ser) + 31 tRNA(Thr) + 6 tRNA(Trp) + 29 tRNA(Tyr) + 45 tRNA(Val) + YDR380W_peptide  (cytoplasm)

18260. r_YDR384C_peptide_translation
   1106 H2O + 553 ATP + 553 GTP + 16 Ala-tRNA(Ala) + 7 Arg-tRNA(Arg) + 16 Asn-tRNA(Asn) + 13 Asp-tRNA(Asp) + 9 Cys-tRNA(Cys) + 6 Gln-tRNA(Gln) + 7 Glu-tRNA(Glu) + 28 Gly-tRNA(Gly) + 2 His-tRNA(His) + 13 Ile-tRNA(Ile) + 38 Leu-tRNA(Leu) + 5 Lys-tRNA(Lys) + 9 Met-tRNA(Met) + 22 Phe-tRNA(Phe) + 10 Pro-tRNA(Pro) + 25 Ser-tRNA(Ser) + 21 Thr-tRNA(Thr) + 5 Trp-tRNA(Trp) + 11 Tyr-tRNA(Tyr) + 13 Val-tRNA(Val) => 1106 H+ + 1106 phosphate + 553 ADP + 553 GDP + 16 tRNA(Ala) + 7 tRNA(Arg) + 16 tRNA(Asn) + 13 tRNA(Asp) + 9 tRNA(Cys) + 6 tRNA(Gln) + 7 tRNA(Glu) + 28 tRNA(Gly) + 2 tRNA(His) + 13 tRNA(Ile) + 38 tRNA(Leu) + 5 tRNA(Lys) + 9 tRNA(Met) + 22 tRNA(Phe) + 10 tRNA(Pro) + 25 tRNA(Ser) + 21 tRNA(Thr) + 5 tRNA(Trp) + 11 tRNA(Tyr) + 13 tRNA(Val) + YDR384C_peptide  (cytoplasm)

18261. r_YDR387C_peptide_translation
   2226 H2O + 1113 ATP + 1113 GTP + 40 Ala-tRNA(Ala) + 27 Arg-tRNA(Arg) + 21 Asn-tRNA(Asn) + 20 Asp-tRNA(Asp) + 10 Cys-tRNA(Cys) + 11 Gln-tRNA(Gln) + 18 Glu-tRNA(Glu) + 32 Gly-tRNA(Gly) + 5 His-tRNA(His) + 53 Ile-tRNA(Ile) + 68 Leu-tRNA(Leu) + 15 Lys-tRNA(Lys) + 18 Met-tRNA(Met) + 35 Phe-tRNA(Phe) + 21 Pro-tRNA(Pro) + 59 Ser-tRNA(Ser) + 39 Thr-tRNA(Thr) + 6 Trp-tRNA(Trp) + 23 Tyr-tRNA(Tyr) + 35 Val-tRNA(Val) => 2226 H+ + 2226 phosphate + 1113 ADP + 1113 GDP + 40 tRNA(Ala) + 27 tRNA(Arg) + 21 tRNA(Asn) + 20 tRNA(Asp) + 10 tRNA(Cys) + 11 tRNA(Gln) + 18 tRNA(Glu) + 32 tRNA(Gly) + 5 tRNA(His) + 53 tRNA(Ile) + 68 tRNA(Leu) + 15 tRNA(Lys) + 18 tRNA(Met) + 35 tRNA(Phe) + 21 tRNA(Pro) + 59 tRNA(Ser) + 39 tRNA(Thr) + 6 tRNA(Trp) + 23 tRNA(Tyr) + 35 tRNA(Val) + YDR387C_peptide  (cytoplasm)

18262. r_YDR399W_peptide_translation
   890 H2O + 445 ATP + 445 GTP + 16 Ala-tRNA(Ala) + 8 Arg-tRNA(Arg) + 10 Asn-tRNA(Asn) + 16 Asp-tRNA(Asp) + 2 Cys-tRNA(Cys) + 10 Gln-tRNA(Gln) + 18 Glu-tRNA(Glu) + 11 Gly-tRNA(Gly) + 5 His-tRNA(His) + 19 Ile-tRNA(Ile) + 16 Leu-tRNA(Leu) + 20 Lys-tRNA(Lys) + 5 Met-tRNA(Met) + 9 Phe-tRNA(Phe) + 10 Pro-tRNA(Pro) + 10 Ser-tRNA(Ser) + 11 Thr-tRNA(Thr) + 3 Trp-tRNA(Trp) + 8 Tyr-tRNA(Tyr) + 15 Val-tRNA(Val) => 890 H+ + 890 phosphate + 445 ADP + 445 GDP + 16 tRNA(Ala) + 8 tRNA(Arg) + 10 tRNA(Asn) + 16 tRNA(Asp) + 2 tRNA(Cys) + 10 tRNA(Gln) + 18 tRNA(Glu) + 11 tRNA(Gly) + 5 tRNA(His) + 19 tRNA(Ile) + 16 tRNA(Leu) + 20 tRNA(Lys) + 5 tRNA(Met) + 9 tRNA(Phe) + 10 tRNA(Pro) + 10 tRNA(Ser) + 11 tRNA(Thr) + 3 tRNA(Trp) + 8 tRNA(Tyr) + 15 tRNA(Val) + YDR399W_peptide  (cytoplasm)

18263. r_YDR400W_peptide_translation
   1366 H2O + 683 ATP + 683 GTP + 26 Ala-tRNA(Ala) + 10 Arg-tRNA(Arg) + 21 Asn-tRNA(Asn) + 24 Asp-tRNA(Asp) + 7 Cys-tRNA(Cys) + 6 Gln-tRNA(Gln) + 18 Glu-tRNA(Glu) + 24 Gly-tRNA(Gly) + 8 His-tRNA(His) + 30 Ile-tRNA(Ile) + 29 Leu-tRNA(Leu) + 21 Lys-tRNA(Lys) + 9 Met-tRNA(Met) + 18 Phe-tRNA(Phe) + 22 Pro-tRNA(Pro) + 18 Ser-tRNA(Ser) + 17 Thr-tRNA(Thr) + 5 Trp-tRNA(Trp) + 14 Tyr-tRNA(Tyr) + 14 Val-tRNA(Val) => 1366 H+ + 1366 phosphate + 683 ADP + 683 GDP + 26 tRNA(Ala) + 10 tRNA(Arg) + 21 tRNA(Asn) + 24 tRNA(Asp) + 7 tRNA(Cys) + 6 tRNA(Gln) + 18 tRNA(Glu) + 24 tRNA(Gly) + 8 tRNA(His) + 30 tRNA(Ile) + 29 tRNA(Leu) + 21 tRNA(Lys) + 9 tRNA(Met) + 18 tRNA(Phe) + 22 tRNA(Pro) + 18 tRNA(Ser) + 17 tRNA(Thr) + 5 tRNA(Trp) + 14 tRNA(Tyr) + 14 tRNA(Val) + YDR400W_peptide  (cytoplasm)

18264. r_YDR402C_peptide_translation
   1962 H2O + 981 ATP + 981 GTP + 33 Ala-tRNA(Ala) + 23 Arg-tRNA(Arg) + 30 Asn-tRNA(Asn) + 22 Asp-tRNA(Asp) + 7 Cys-tRNA(Cys) + 14 Gln-tRNA(Gln) + 29 Glu-tRNA(Glu) + 24 Gly-tRNA(Gly) + 9 His-tRNA(His) + 36 Ile-tRNA(Ile) + 58 Leu-tRNA(Leu) + 36 Lys-tRNA(Lys) + 10 Met-tRNA(Met) + 33 Phe-tRNA(Phe) + 27 Pro-tRNA(Pro) + 22 Ser-tRNA(Ser) + 26 Thr-tRNA(Thr) + 8 Trp-tRNA(Trp) + 17 Tyr-tRNA(Tyr) + 26 Val-tRNA(Val) => 1962 H+ + 1962 phosphate + 981 ADP + 981 GDP + 33 tRNA(Ala) + 23 tRNA(Arg) + 30 tRNA(Asn) + 22 tRNA(Asp) + 7 tRNA(Cys) + 14 tRNA(Gln) + 29 tRNA(Glu) + 24 tRNA(Gly) + 9 tRNA(His) + 36 tRNA(Ile) + 58 tRNA(Leu) + 36 tRNA(Lys) + 10 tRNA(Met) + 33 tRNA(Phe) + 27 tRNA(Pro) + 22 tRNA(Ser) + 26 tRNA(Thr) + 8 tRNA(Trp) + 17 tRNA(Tyr) + 26 tRNA(Val) + YDR402C_peptide  (cytoplasm)

18265. r_YDR403W_peptide_translation
   2150 H2O + 1075 ATP + 1075 GTP + 21 Ala-tRNA(Ala) + 23 Arg-tRNA(Arg) + 24 Asn-tRNA(Asn) + 40 Asp-tRNA(Asp) + 12 Cys-tRNA(Cys) + 14 Gln-tRNA(Gln) + 35 Glu-tRNA(Glu) + 28 Gly-tRNA(Gly) + 18 His-tRNA(His) + 40 Ile-tRNA(Ile) + 42 Leu-tRNA(Leu) + 43 Lys-tRNA(Lys) + 9 Met-tRNA(Met) + 34 Phe-tRNA(Phe) + 20 Pro-tRNA(Pro) + 51 Ser-tRNA(Ser) + 24 Thr-tRNA(Thr) + 7 Trp-tRNA(Trp) + 19 Tyr-tRNA(Tyr) + 33 Val-tRNA(Val) => 2150 H+ + 2150 phosphate + 1075 ADP + 1075 GDP + 21 tRNA(Ala) + 23 tRNA(Arg) + 24 tRNA(Asn) + 40 tRNA(Asp) + 12 tRNA(Cys) + 14 tRNA(Gln) + 35 tRNA(Glu) + 28 tRNA(Gly) + 18 tRNA(His) + 40 tRNA(Ile) + 42 tRNA(Leu) + 43 tRNA(Lys) + 9 tRNA(Met) + 34 tRNA(Phe) + 20 tRNA(Pro) + 51 tRNA(Ser) + 24 tRNA(Thr) + 7 tRNA(Trp) + 19 tRNA(Tyr) + 33 tRNA(Val) + YDR403W_peptide  (cytoplasm)

18266. r_YDR408C_peptide_translation
   862 H2O + 431 ATP + 431 GTP + 21 Ala-tRNA(Ala) + 6 Arg-tRNA(Arg) + 6 Asn-tRNA(Asn) + 10 Asp-tRNA(Asp) + 5 Cys-tRNA(Cys) + 12 Gln-tRNA(Gln) + 17 Glu-tRNA(Glu) + 13 Gly-tRNA(Gly) + 7 His-tRNA(His) + 17 Ile-tRNA(Ile) + 23 Leu-tRNA(Leu) + 17 Lys-tRNA(Lys) + 4 Met-tRNA(Met) + 3 Phe-tRNA(Phe) + 9 Pro-tRNA(Pro) + 12 Ser-tRNA(Ser) + 9 Thr-tRNA(Thr) + 2 Trp-tRNA(Trp) + 6 Tyr-tRNA(Tyr) + 16 Val-tRNA(Val) => 862 H+ + 862 phosphate + 431 ADP + 431 GDP + 21 tRNA(Ala) + 6 tRNA(Arg) + 6 tRNA(Asn) + 10 tRNA(Asp) + 5 tRNA(Cys) + 12 tRNA(Gln) + 17 tRNA(Glu) + 13 tRNA(Gly) + 7 tRNA(His) + 17 tRNA(Ile) + 23 tRNA(Leu) + 17 tRNA(Lys) + 4 tRNA(Met) + 3 tRNA(Phe) + 9 tRNA(Pro) + 12 tRNA(Ser) + 9 tRNA(Thr) + 2 tRNA(Trp) + 6 tRNA(Tyr) + 16 tRNA(Val) + YDR408C_peptide  (cytoplasm)

18267. r_YDR410C_peptide_translation
   962 H2O + 481 ATP + 481 GTP + 10 Ala-tRNA(Ala) + 7 Arg-tRNA(Arg) + 8 Asn-tRNA(Asn) + 6 Asp-tRNA(Asp) + 3 Cys-tRNA(Cys) + 5 Gln-tRNA(Gln) + 14 Glu-tRNA(Glu) + 12 Gly-tRNA(Gly) + 11 His-tRNA(His) + 21 Ile-tRNA(Ile) + 32 Leu-tRNA(Leu) + 14 Lys-tRNA(Lys) + 5 Met-tRNA(Met) + 23 Phe-tRNA(Phe) + 8 Pro-tRNA(Pro) + 18 Ser-tRNA(Ser) + 11 Thr-tRNA(Thr) + 4 Trp-tRNA(Trp) + 13 Tyr-tRNA(Tyr) + 15 Val-tRNA(Val) => 962 H+ + 962 phosphate + 481 ADP + 481 GDP + 10 tRNA(Ala) + 7 tRNA(Arg) + 8 tRNA(Asn) + 6 tRNA(Asp) + 3 tRNA(Cys) + 5 tRNA(Gln) + 14 tRNA(Glu) + 12 tRNA(Gly) + 11 tRNA(His) + 21 tRNA(Ile) + 32 tRNA(Leu) + 14 tRNA(Lys) + 5 tRNA(Met) + 23 tRNA(Phe) + 8 tRNA(Pro) + 18 tRNA(Ser) + 11 tRNA(Thr) + 4 tRNA(Trp) + 13 tRNA(Tyr) + 15 tRNA(Val) + YDR410C_peptide  (cytoplasm)

18268. r_YDR428C_peptide_translation
   1050 H2O + 525 ATP + 525 GTP + 12 Ala-tRNA(Ala) + 10 Arg-tRNA(Arg) + 17 Asn-tRNA(Asn) + 16 Asp-tRNA(Asp) + 5 Cys-tRNA(Cys) + 13 Gln-tRNA(Gln) + 16 Glu-tRNA(Glu) + 10 Gly-tRNA(Gly) + 5 His-tRNA(His) + 19 Ile-tRNA(Ile) + 31 Leu-tRNA(Leu) + 14 Lys-tRNA(Lys) + 9 Met-tRNA(Met) + 10 Phe-tRNA(Phe) + 10 Pro-tRNA(Pro) + 18 Ser-tRNA(Ser) + 16 Thr-tRNA(Thr) + 2 Trp-tRNA(Trp) + 14 Tyr-tRNA(Tyr) + 15 Val-tRNA(Val) => 1050 H+ + 1050 phosphate + 525 ADP + 525 GDP + 12 tRNA(Ala) + 10 tRNA(Arg) + 17 tRNA(Asn) + 16 tRNA(Asp) + 5 tRNA(Cys) + 13 tRNA(Gln) + 16 tRNA(Glu) + 10 tRNA(Gly) + 5 tRNA(His) + 19 tRNA(Ile) + 31 tRNA(Leu) + 14 tRNA(Lys) + 9 tRNA(Met) + 10 tRNA(Phe) + 10 tRNA(Pro) + 18 tRNA(Ser) + 16 tRNA(Thr) + 2 tRNA(Trp) + 14 tRNA(Tyr) + 15 tRNA(Val) + YDR428C_peptide  (cytoplasm)

18269. r_YDR437W_peptide_translation
   566 H2O + 283 ATP + 283 GTP + 5 Ala-tRNA(Ala) + 2 Arg-tRNA(Arg) + 3 Asn-tRNA(Asn) + 11 Asp-tRNA(Asp) + 2 Cys-tRNA(Cys) + 5 Gln-tRNA(Gln) + 6 Glu-tRNA(Glu) + 6 Gly-tRNA(Gly) + His-tRNA(His) + 13 Ile-tRNA(Ile) + 20 Leu-tRNA(Leu) + 5 Lys-tRNA(Lys) + 8 Met-tRNA(Met) + 5 Phe-tRNA(Phe) + 6 Pro-tRNA(Pro) + 11 Ser-tRNA(Ser) + 14 Thr-tRNA(Thr) + 4 Trp-tRNA(Trp) + 9 Tyr-tRNA(Tyr) + 5 Val-tRNA(Val) => 566 H+ + 566 phosphate + 283 ADP + 283 GDP + 5 tRNA(Ala) + 2 tRNA(Arg) + 3 tRNA(Asn) + 11 tRNA(Asp) + 2 tRNA(Cys) + 5 tRNA(Gln) + 6 tRNA(Glu) + 6 tRNA(Gly) + tRNA(His) + 13 tRNA(Ile) + 20 tRNA(Leu) + 5 tRNA(Lys) + 8 tRNA(Met) + 5 tRNA(Phe) + 6 tRNA(Pro) + 11 tRNA(Ser) + 14 tRNA(Thr) + 4 tRNA(Trp) + 9 tRNA(Tyr) + 5 tRNA(Val) + YDR437W_peptide  (cytoplasm)

18270. r_YDR440W_peptide_translation
   2334 H2O + 1167 ATP + 1167 GTP + 20 Ala-tRNA(Ala) + 29 Arg-tRNA(Arg) + 41 Asn-tRNA(Asn) + 36 Asp-tRNA(Asp) + 10 Cys-tRNA(Cys) + 22 Gln-tRNA(Gln) + 32 Glu-tRNA(Glu) + 28 Gly-tRNA(Gly) + 10 His-tRNA(His) + 38 Ile-tRNA(Ile) + 53 Leu-tRNA(Leu) + 56 Lys-tRNA(Lys) + 11 Met-tRNA(Met) + 22 Phe-tRNA(Phe) + 27 Pro-tRNA(Pro) + 58 Ser-tRNA(Ser) + 33 Thr-tRNA(Thr) + 2 Trp-tRNA(Trp) + 25 Tyr-tRNA(Tyr) + 30 Val-tRNA(Val) => 2334 H+ + 2334 phosphate + 1167 ADP + 1167 GDP + 20 tRNA(Ala) + 29 tRNA(Arg) + 41 tRNA(Asn) + 36 tRNA(Asp) + 10 tRNA(Cys) + 22 tRNA(Gln) + 32 tRNA(Glu) + 28 tRNA(Gly) + 10 tRNA(His) + 38 tRNA(Ile) + 53 tRNA(Leu) + 56 tRNA(Lys) + 11 tRNA(Met) + 22 tRNA(Phe) + 27 tRNA(Pro) + 58 tRNA(Ser) + 33 tRNA(Thr) + 2 tRNA(Trp) + 25 tRNA(Tyr) + 30 tRNA(Val) + YDR440W_peptide  (cytoplasm)

18271. r_YDR441C_peptide_translation
   730 H2O + 365 ATP + 365 GTP + 14 Ala-tRNA(Ala) + 5 Arg-tRNA(Arg) + 2 Asn-tRNA(Asn) + 10 Asp-tRNA(Asp) + Cys-tRNA(Cys) + 5 Gln-tRNA(Gln) + 17 Glu-tRNA(Glu) + 15 Gly-tRNA(Gly) + 6 His-tRNA(His) + 16 Ile-tRNA(Ile) + 19 Leu-tRNA(Leu) + 10 Lys-tRNA(Lys) + 3 Met-tRNA(Met) + 16 Phe-tRNA(Phe) + 8 Pro-tRNA(Pro) + 10 Ser-tRNA(Ser) + 9 Thr-tRNA(Thr) + 3 Tyr-tRNA(Tyr) + 13 Val-tRNA(Val) => 730 H+ + 730 phosphate + 365 ADP + 365 GDP + 14 tRNA(Ala) + 5 tRNA(Arg) + 2 tRNA(Asn) + 10 tRNA(Asp) + tRNA(Cys) + 5 tRNA(Gln) + 17 tRNA(Glu) + 15 tRNA(Gly) + 6 tRNA(His) + 16 tRNA(Ile) + 19 tRNA(Leu) + 10 tRNA(Lys) + 3 tRNA(Met) + 16 tRNA(Phe) + 8 tRNA(Pro) + 10 tRNA(Ser) + 9 tRNA(Thr) + 3 tRNA(Tyr) + 13 tRNA(Val) + YDR441C_peptide  (cytoplasm)

18272. r_YDR452W_peptide_translation
   2702 H2O + 1351 ATP + 1351 GTP + 26 Ala-tRNA(Ala) + 33 Arg-tRNA(Arg) + 39 Asn-tRNA(Asn) + 49 Asp-tRNA(Asp) + 5 Cys-tRNA(Cys) + 16 Gln-tRNA(Gln) + 56 Glu-tRNA(Glu) + 33 Gly-tRNA(Gly) + 13 His-tRNA(His) + 43 Ile-tRNA(Ile) + 51 Leu-tRNA(Leu) + 68 Lys-tRNA(Lys) + 20 Met-tRNA(Met) + 35 Phe-tRNA(Phe) + 32 Pro-tRNA(Pro) + 45 Ser-tRNA(Ser) + 30 Thr-tRNA(Thr) + 11 Trp-tRNA(Trp) + 27 Tyr-tRNA(Tyr) + 43 Val-tRNA(Val) => 2702 H+ + 2702 phosphate + 1351 ADP + 1351 GDP + 26 tRNA(Ala) + 33 tRNA(Arg) + 39 tRNA(Asn) + 49 tRNA(Asp) + 5 tRNA(Cys) + 16 tRNA(Gln) + 56 tRNA(Glu) + 33 tRNA(Gly) + 13 tRNA(His) + 43 tRNA(Ile) + 51 tRNA(Leu) + 68 tRNA(Lys) + 20 tRNA(Met) + 35 tRNA(Phe) + 32 tRNA(Pro) + 45 tRNA(Ser) + 30 tRNA(Thr) + 11 tRNA(Trp) + 27 tRNA(Tyr) + 43 tRNA(Val) + YDR452W_peptide  (cytoplasm)

18273. r_YDR453C_peptide_translation
   790 H2O + 395 ATP + 395 GTP + 17 Ala-tRNA(Ala) + 6 Arg-tRNA(Arg) + 10 Asn-tRNA(Asn) + 12 Asp-tRNA(Asp) + 2 Cys-tRNA(Cys) + 5 Gln-tRNA(Gln) + 12 Glu-tRNA(Glu) + 14 Gly-tRNA(Gly) + 2 His-tRNA(His) + 12 Ile-tRNA(Ile) + 18 Leu-tRNA(Leu) + 18 Lys-tRNA(Lys) + 2 Met-tRNA(Met) + 11 Phe-tRNA(Phe) + 11 Pro-tRNA(Pro) + 10 Ser-tRNA(Ser) + 9 Thr-tRNA(Thr) + 3 Trp-tRNA(Trp) + 5 Tyr-tRNA(Tyr) + 18 Val-tRNA(Val) => 790 H+ + 790 phosphate + 395 ADP + 395 GDP + 17 tRNA(Ala) + 6 tRNA(Arg) + 10 tRNA(Asn) + 12 tRNA(Asp) + 2 tRNA(Cys) + 5 tRNA(Gln) + 12 tRNA(Glu) + 14 tRNA(Gly) + 2 tRNA(His) + 12 tRNA(Ile) + 18 tRNA(Leu) + 18 tRNA(Lys) + 2 tRNA(Met) + 11 tRNA(Phe) + 11 tRNA(Pro) + 10 tRNA(Ser) + 9 tRNA(Thr) + 3 tRNA(Trp) + 5 tRNA(Tyr) + 18 tRNA(Val) + YDR453C_peptide  (cytoplasm)

18274. r_YDR454C_peptide_translation
   754 H2O + 377 ATP + 377 GTP + 15 Ala-tRNA(Ala) + 7 Arg-tRNA(Arg) + 8 Asn-tRNA(Asn) + 11 Asp-tRNA(Asp) + Cys-tRNA(Cys) + 4 Gln-tRNA(Gln) + 15 Glu-tRNA(Glu) + 13 Gly-tRNA(Gly) + His-tRNA(His) + 11 Ile-tRNA(Ile) + 12 Leu-tRNA(Leu) + 19 Lys-tRNA(Lys) + 4 Met-tRNA(Met) + 11 Phe-tRNA(Phe) + 7 Pro-tRNA(Pro) + 19 Ser-tRNA(Ser) + 10 Thr-tRNA(Thr) + Trp-tRNA(Trp) + 6 Tyr-tRNA(Tyr) + 13 Val-tRNA(Val) => 754 H+ + 754 phosphate + 377 ADP + 377 GDP + 15 tRNA(Ala) + 7 tRNA(Arg) + 8 tRNA(Asn) + 11 tRNA(Asp) + tRNA(Cys) + 4 tRNA(Gln) + 15 tRNA(Glu) + 13 tRNA(Gly) + tRNA(His) + 11 tRNA(Ile) + 12 tRNA(Leu) + 19 tRNA(Lys) + 4 tRNA(Met) + 11 tRNA(Phe) + 7 tRNA(Pro) + 19 tRNA(Ser) + 10 tRNA(Thr) + tRNA(Trp) + 6 tRNA(Tyr) + 13 tRNA(Val) + YDR454C_peptide  (cytoplasm)

18275. r_YDR456W_peptide_translation
   2538 H2O + 1269 ATP + 1269 GTP + 37 Ala-tRNA(Ala) + 17 Arg-tRNA(Arg) + 35 Asn-tRNA(Asn) + 33 Asp-tRNA(Asp) + 7 Cys-tRNA(Cys) + 19 Gln-tRNA(Gln) + 26 Glu-tRNA(Glu) + 38 Gly-tRNA(Gly) + 8 His-tRNA(His) + 63 Ile-tRNA(Ile) + 76 Leu-tRNA(Leu) + 18 Lys-tRNA(Lys) + 17 Met-tRNA(Met) + 41 Phe-tRNA(Phe) + 28 Pro-tRNA(Pro) + 60 Ser-tRNA(Ser) + 38 Thr-tRNA(Thr) + 7 Trp-tRNA(Trp) + 23 Tyr-tRNA(Tyr) + 43 Val-tRNA(Val) => 2538 H+ + 2538 phosphate + 1269 ADP + 1269 GDP + 37 tRNA(Ala) + 17 tRNA(Arg) + 35 tRNA(Asn) + 33 tRNA(Asp) + 7 tRNA(Cys) + 19 tRNA(Gln) + 26 tRNA(Glu) + 38 tRNA(Gly) + 8 tRNA(His) + 63 tRNA(Ile) + 76 tRNA(Leu) + 18 tRNA(Lys) + 17 tRNA(Met) + 41 tRNA(Phe) + 28 tRNA(Pro) + 60 tRNA(Ser) + 38 tRNA(Thr) + 7 tRNA(Trp) + 23 tRNA(Tyr) + 43 tRNA(Val) + YDR456W_peptide  (cytoplasm)

18276. r_YDR481C_peptide_translation
   2270 H2O + 1135 ATP + 1135 GTP + 43 Ala-tRNA(Ala) + 24 Arg-tRNA(Arg) + 27 Asn-tRNA(Asn) + 44 Asp-tRNA(Asp) + 3 Cys-tRNA(Cys) + 20 Gln-tRNA(Gln) + 36 Glu-tRNA(Glu) + 37 Gly-tRNA(Gly) + 26 His-tRNA(His) + 25 Ile-tRNA(Ile) + 54 Leu-tRNA(Leu) + 28 Lys-tRNA(Lys) + 8 Met-tRNA(Met) + 25 Phe-tRNA(Phe) + 18 Pro-tRNA(Pro) + 49 Ser-tRNA(Ser) + 35 Thr-tRNA(Thr) + 5 Trp-tRNA(Trp) + 20 Tyr-tRNA(Tyr) + 40 Val-tRNA(Val) => 2270 H+ + 2270 phosphate + 1135 ADP + 1135 GDP + 43 tRNA(Ala) + 24 tRNA(Arg) + 27 tRNA(Asn) + 44 tRNA(Asp) + 3 tRNA(Cys) + 20 tRNA(Gln) + 36 tRNA(Glu) + 37 tRNA(Gly) + 26 tRNA(His) + 25 tRNA(Ile) + 54 tRNA(Leu) + 28 tRNA(Lys) + 8 tRNA(Met) + 25 tRNA(Phe) + 18 tRNA(Pro) + 49 tRNA(Ser) + 35 tRNA(Thr) + 5 tRNA(Trp) + 20 tRNA(Tyr) + 40 tRNA(Val) + YDR481C_peptide  (cytoplasm)